De Novo Triacylglycerol Biosynthesis TG(21:0/12:0/a-13:0) (SMP0105730, PW106771)

Organism: Rattus norvegicus
Category: Metabolic

Description
A triglyceride (TG, triacylglycerol, TAG, or triacylglyceride) is an ester derived from glycerol and three fatty acids. Triglycerides are the main constituents of body fat in humans and other animals, as well as vegetable fat. They are also present in the blood to enable the bidirectional transference of adipose fat and blood glucose from the liver, and are a major component of human skin oils (Wikipedia). De novo biosynthesis of triglycerides is also known as the phosphatidic acid pathway, and it is mainly associated with the liver and adipose tissue. All membrane-localized enzymes are coloured dark green in the image. First, dihydroxyacetone phosphate (or glycerone phosphate) from glycolysis is used by the cytosolic enzyme glycerol-3-phosphate dehydrogenase [NAD(+)] to synthesize sn-glycerol 3-phosphate. Second, the mitochondrial outer membrane enzyme glycerol-3-phosphate acyltransferase esterifies an acyl-group to the sn-1 position of sn-glycerol 3-phosphate to form 1-acyl-sn-glycerol 3-phosphate (lysophosphatidic acid or LPA). The next three steps are localized to the endoplasmic reticulum membrane. The enzyme 1-acyl-sn-glycerol-3-phosphate acyltransferase converts LPA into phosphatidic acid (1,2-diacyl-sn-glycerol 3-phosphate) by esterifying an acyl-group to the sn-2 position of the glycerol backbone. Next, magnesium-dependent phosphatidate phosphatase catalyzes the conversion of phosphatidic acid into diacylglycerol. Last, the enzyme diacylglycerol O-acyltransferase synthesizes triacylglycerol from diacylglycerol and a fatty acyl-CoA.

Reactions
1. NADH + Dihydroxyacetone phosphate + Hydrogen Ion => NAD + Glycerol 3-phosphate; enzyme: Glycerol-3-phosphate dehydrogenase [NAD(+)], cytoplasmic (Gpd1l)
2. Heneicosanoyl-CoA + Glycerol 3-phosphate => Coenzyme A + LPA(21:0/0:0); enzyme: Glycerol-3-phosphate acyltransferase 2, mitochondrial (Gpat2)
3. Transport: LPA(21:0/0:0) [Mitochondrial Outer Membrane] => LPA(21:0/0:0) [Endoplasmic Reticulum Membrane]
4. LPA(21:0/0:0) + Lauroyl-CoA => Coenzyme A + PA(21:0/12:0); enzyme: 1-acylglycerol-3-phosphate O-acyltransferase 1
5. Water + PA(21:0/12:0) => DG(21:0/12:0/0:0) + Phosphate; enzyme: Lipin 2
6. DG(21:0/12:0/0:0) + Anteisotridecanoyl-CoA => Coenzyme A + TG(21:0/12:0/a-13:0); enzyme: Diacylglycerol O-acyltransferase (Dgat1)

Linked pathways
Glycolysis via Dihydroxyacetone phosphate

Proteins
Glycerol-3-phosphate dehydrogenase [NAD(+)] (Gpd1l, D3ZAP9); Glycerol-3-phosphate acyltransferase 2, mitochondrial (Gpat2, D3ZI76); 1-acylglycerol-3-phosphate O-acyltransferase 1; Lipin 2; Diacylglycerol O-acyltransferase 1 (Dgat1, Q9ERM3)

Metabolites
Anteisotridecanoyl-CoA; Coenzyme A; DG(21:0/12:0/0:0); Dihydroxyacetone phosphate; Glycerol 3-phosphate; Heneicosanoyl-CoA; Hydrogen Ion; LPA(21:0/0:0); Lauroyl-CoA; NAD; NADH; PA(21:0/12:0); Phosphate; TG(21:0/12:0/a-13:0); Water